iNJ661 (opencobra/m_model_collection): Transport
Organism: Mycobacterium tuberculosis H37Rv
66 reactions and 51 genes.
The model file names no subsystems; reactions are grouped by the subsystem or pathway that their identifiers have in BiGG, VMH, KEGG or MetaCyc, so a group may be only a fragment of its pathway.

1. acysbmn transport (mtb)
   acetyl-cystine-bimane [cytosol] <-> acetyl-cystine-bimane [extraorganism]

2. L-arabinose transport via ABC system
   H2O [cytosol] + ATP [cytosol] + D-Arabinose [extraorganism] -> H+ [cytosol] + D-Arabinose [cytosol] + ADP [cytosol] + Phosphate [cytosol]

3. L-arabinose transport via ABC system, EC 3.6.3.17
   H2O [cytosol] + ATP [cytosol] + L-Arabinose [extraorganism] -> Phosphate [cytosol] + L-Arabinose [cytosol] + H+ [cytosol] + ADP [cytosol]

4. L-arabinose transport via proton symport
   L-Arabinose [extraorganism] + H+ [extraorganism] <-> H+ [cytosol] + L-Arabinose [cytosol]

5. L-asparagine reversible transport via proton symport
   H+ [extraorganism] + L-Asparagine [extraorganism] <-> L-Asparagine [cytosol] + H+ [cytosol]
   Genes: ansP1 [Rv2127] or ansP2 [Rv0346c]

6. L-aspartate reversible transport via proton symport
   L-Aspartate [extraorganism] + H+ [extraorganism] <-> H+ [cytosol] + L-Aspartate [cytosol]

7. H+-exporting ATPase, EC 3.6.3.6
   H2O [cytosol] + H+ [cytosol] + ATP [cytosol] -> Phosphate [cytosol] + ADP [cytosol] + 2 H+ [extraorganism]
   Genes: atpF [Rv1306] and atpG [Rv1309] and atpB [Rv1304] and atpH [Rv1307] and atpE [Rv1305] and atpD [Rv1310] and atpC [Rv1311] and atpA [Rv1308]

8. beta-alanine reversible transport via proton symport
   H+ [extraorganism] + beta-Alanine [extraorganism] <-> beta-Alanine [cytosol] + H+ [cytosol]
   Genes: gabP [Rv0522]

9. bimane transport (diffusion)
   bimane [cytosol] <-> bimane [extraorganism]

10. calcium transport in/out via proton antiporter
   H+ [extraorganism] + Calcium [cytosol] <-> Calcium [extraorganism] + H+ [cytosol]
   Genes: chaA [Rv1607]

11. choline transport via ABC system
   Choline [extraorganism] + H2O [cytosol] + ATP [cytosol] -> Phosphate [cytosol] + H+ [cytosol] + ADP [cytosol] + Choline [cytosol]
   Genes: proW [Rv3757c] and proX [Rv3759c] and proZ [Rv3756c] and proV [Rv3758c]

12. citrate transport via ABC system
   H2O [cytosol] + Citrate [extraorganism] + ATP [cytosol] -> Phosphate [cytosol] + H+ [cytosol] + ADP [cytosol] + Citrate [cytosol]

13. CoA transporter
   CoA [extraorganism] <-> CoA [cytosol]

14. cobalt transport in/out via permease (no H+)
   Co2+ [cytosol] <-> Co2+ [extraorganism]
   Genes: corA [Rv1239c]

15. L-carnitine transport via ABC system
   H2O [cytosol] + L-Carnitine [extraorganism] + ATP [cytosol] -> Phosphate [cytosol] + L-Carnitine [cytosol] + H+ [cytosol] + ADP [cytosol]
   Genes: proW [Rv3757c] and proX [Rv3759c] and proZ [Rv3756c] and proV [Rv3758c]

16. chlorideion transport out via diffusion
   Chloride [extraorganism] <-> Chloride [cytosol]
   Genes: Rv0143c

17. D-alanine transport via proton symport
   D-Alanine [extraorganism] + H+ [extraorganism] <-> D-Alanine [cytosol] + H+ [cytosol]
   Genes: cycA [Rv1704c]

18. iron (II) transport via ABC system
   H2O [cytosol] + Fe2+ [extraorganism] + ATP [cytosol] -> Phosphate [cytosol] + Fe2+ [cytosol] + H+ [cytosol] + ADP [cytosol]
   Genes: irtB [Rv1349] and irtA [Rv1348]

19. iron (III) transport via ABC system, EC 3.6.3.30
   H2O [cytosol] + ATP [cytosol] + Fe3+ [extraorganism] -> Phosphate [cytosol] + H+ [cytosol] + ADP [cytosol] + Fe3+ [cytosol]
   Genes: irtB [Rv1349] and irtA [Rv1348]

20. fumarate reversible transport via symport
   H+ [extraorganism] + Fumarate [extraorganism] <-> Fumarate [cytosol] + H+ [cytosol]
   Genes: dctA [Rv2443]

21. D-galactose transport in via proton symport
   H+ [extraorganism] + D-Galactose [extraorganism] -> D-Galactose [cytosol] + H+ [cytosol]
   Genes: sugI [Rv3331]

22. D-glucose transport via ABC system, EC 3.6.3.17
   H2O [cytosol] + D-Glucose [extraorganism] + ATP [cytosol] -> Phosphate [cytosol] + H+ [cytosol] + ADP [cytosol] + D-Glucose [cytosol]
   Genes: sugB [Rv1237] and sugA [Rv1236] and sugC [Rv1238]

23. L-glutamate transport via proton symport, reversible
   H+ [extraorganism] + L-Glutamate [extraorganism] <-> L-Glutamate [cytosol] + H+ [cytosol]

24. Glycine betaine transport via ABC system
   H2O [cytosol] + ATP [cytosol] + Glycine betaine [extraorganism] -> Phosphate [cytosol] + Glycine betaine [cytosol] + H+ [cytosol] + ADP [cytosol]
   Genes: proW [Rv3757c] and proX [Rv3759c] and proZ [Rv3756c] and proV [Rv3758c]

25. sn-Glycerol 3-phosphate transport via ABC system, EC 3.6.3.20
   H2O [cytosol] + ATP [cytosol] + Glycerol 3-phosphate [extraorganism] -> Glycerol 3-phosphate [cytosol] + Phosphate [cytosol] + H+ [cytosol] + ADP [cytosol]
   Genes: ugpB [Rv2833c] and ugpE [Rv2834c] and ugpC [Rv2832c] and ugpA [Rv2835c]

26. H2CO3 transport
   carbonic acid [extraorganism] <-> carbonic acid [cytosol]

27. h2s transport
   Hydrogen sulfide [cytosol] -> Hydrogen sulfide [extraorganism]

28. hydrogen transport
   H2 [cytosol] <-> H2 [extraorganism]

29. Hexadecanoate transport via proton symport
   Hexadecanoate (n-C16:0) [extraorganism] + H+ [extraorganism] -> Hexadecanoate (n-C16:0) [cytosol] + H+ [cytosol]

30. L-histidine reversible transport via proton symport
   L-Histidine [extraorganism] + H+ [extraorganism] <-> H+ [cytosol] + L-Histidine [cytosol]

31. Indoleacetaldehyde transport (extracellular)
   Indole-3-acetaldehyde [cytosol] <-> Indole-3-acetaldehyde [extraorganism]

32. L-isoleucine reversible transport via proton symport
   L-Isoleucine [extraorganism] + H+ [extraorganism] <-> H+ [cytosol] + L-Isoleucine [cytosol]

33. lactose transport via ABC system (import)
   Lactose [extraorganism] + H2O [cytosol] + ATP [cytosol] -> Phosphate [cytosol] + H+ [cytosol] + ADP [cytosol] + Lactose [cytosol]
   Genes: uspB [Rv2317] and uspC [Rv2318] and uspA [Rv2316]

34. L-leucine reversible transport via proton symport
   H+ [extraorganism] + L-Leucine [extraorganism] <-> L-Leucine [cytosol] + H+ [cytosol]

35. L-lactate transport out via proton antiport
   L-Lactate [cytosol] + H+ [extraorganism] -> H+ [cytosol] + L-Lactate [extraorganism]
   Genes: Rv0191

36. maltoheptaose transport via ABC system
   Maltoheptaose [extraorganism] + H2O [cytosol] + ATP [cytosol] -> Phosphate [cytosol] + H+ [cytosol] + ADP [cytosol] + Maltoheptaose [cytosol]
   Genes: sugB [Rv1237] and sugA [Rv1236] and sugC [Rv1238]

37. maltose transport via ABC system, EC 3.6.3.19
   H2O [cytosol] + Maltose [extraorganism] + ATP [cytosol] -> ADP [cytosol] + Phosphate [cytosol] + H+ [cytosol] + Maltose [cytosol]
   Genes: sugB [Rv1237] and sugA [Rv1236] and sugC [Rv1238]

38. L-malate reversible transport via proton symport
   H+ [extraorganism] + L-Malate [extraorganism] <-> L-Malate [cytosol] + H+ [cytosol]
   Genes: dctA [Rv2443]

39. L-methionine transport via ABC system
   H2O [cytosol] + L-Methionine [extraorganism] + ATP [cytosol] -> L-Methionine [cytosol] + H+ [cytosol] + ADP [cytosol] + Phosphate [cytosol]

40. magnesium transport in/out via permease (no H+)
   magnesium [cytosol] <-> magnesium [extraorganism]
   Genes: corA [Rv1239c]

41. nitrate transport in via nitrite antiport
   Nitrate [extraorganism] + Nitrite [cytosol] -> Nitrite [extraorganism] + Nitrate [cytosol]
   Genes: narK2 [Rv1737c] or narK2 [Rv1737c]

42. Octadecanoate transport via proton symport
   H+ [extraorganism] + octadecanoate (n-C18:0) [extraorganism] -> octadecanoate (n-C18:0) [cytosol] + H+ [cytosol]

43. phenylacetate transport in via proton symporter
   H+ [extraorganism] + Phenylacetic acid [extraorganism] <-> Phenylacetic acid [cytosol] + H+ [cytosol]

44. pdima translocase
   phthiocerol dimycocerosate A (Mtb) [cytosol] -> phthiocerol dimycocerosate A (Mtb) [extraorganism]
   Genes: lppX [Rv2945c]

45. phenol palmitic acid via diffusion (extracellular)
   phenol palmitic acid [extraorganism] <-> phenol palmitic acid [cytosol]

46. L-phenylalanine reversible transport via proton symport
   L-Phenylalanine [extraorganism] + H+ [extraorganism] <-> H+ [cytosol] + L-Phenylalanine [cytosol]

47. phosphate transport via ABC system, EC 3.6.3.27
   H2O [cytosol] + ATP [cytosol] + Phosphate [extraorganism] -> 2 Phosphate [cytosol] + H+ [cytosol] + ADP [cytosol]
   Genes: pstA2 [Rv0936] or phoT [Rv0820]

48. ppdima translocase
   phenol phthiocerol dimycocerosate (Mtb) [cytosol] -> phenol phthiocerol dimycocerosate (Mtb) [extraorganism]
   Genes: lppX [Rv2945c]

49. L-proline transport via ABC system
   H2O [cytosol] + ATP [cytosol] + L-Proline [extraorganism] -> L-Proline [cytosol] + H+ [cytosol] + ADP [cytosol] + Phosphate [cytosol]
   Genes: proW [Rv3757c] and proX [Rv3759c] and proZ [Rv3756c] and proV [Rv3758c]

50. D-ribose transport via ABC system, EC 3.6.3.17
   H2O [cytosol] + ATP [cytosol] + D-Ribose [extraorganism] -> Phosphate [cytosol] + H+ [cytosol] + ADP [cytosol] + D-Ribose [cytosol]
   Genes: sugB [Rv1237] and sugA [Rv1236] and sugC [Rv1238]

51. L-serine reversible transport via proton symport
   H+ [extraorganism] + L-Serine [extraorganism] <-> L-Serine [cytosol] + H+ [cytosol]
   Genes: cycA [Rv1704c]

52. shikimate transport in via proton symport
   Shikimate [extraorganism] + H+ [extraorganism] <-> H+ [cytosol] + Shikimate [cytosol]
   Genes: Rv1200

53. sulfate transport via ABC system, EC 3.6.3.25
   H2O [cytosol] + ATP [cytosol] + Sulfate [extraorganism] -> Phosphate [cytosol] + Sulfate [cytosol] + ADP [cytosol] + H+ [cytosol]
   Genes: Rv1739c or (cysA1 [Rv2397c] and subI [Rv2400c] and cysT [Rv2399c] and cysW [Rv2398c])

54. Tartrate/succinate antiporter
   Succinate [cytosol] + L-tartrate [extraorganism] <-> L-tartrate [cytosol] + Succinate [extraorganism]
   Genes: Rv1672c

55. L-threonine reversible transport via proton symport
   H+ [extraorganism] + L-Threonine [extraorganism] <-> L-Threonine [cytosol] + H+ [cytosol]
   Genes: Rv3737

56. trehalose  transport via ABC system
   H2O [cytosol] + ATP [cytosol] + Trehalose [extraorganism] -> Phosphate [cytosol] + Trehalose [cytosol] + H+ [cytosol] + ADP [cytosol]
   Genes: sugB [Rv1237] and sugA [Rv1236] and sugC [Rv1238]

57. L-tryptophan reversible transport via proton symport
   L-Tryptophan [extraorganism] + H+ [extraorganism] <-> H+ [cytosol] + L-Tryptophan [cytosol]

58. thiosulfate transport via ABC system, EC 3.6.3.25
   H2O [cytosol] + ATP [cytosol] + Thiosulfate [extraorganism] -> Phosphate [cytosol] + Thiosulfate [cytosol] + H+ [cytosol] + ADP [cytosol]
   Genes: Rv1739c or (cysA1 [Rv2397c] and subI [Rv2400c] and cysT [Rv2399c] and cysW [Rv2398c])

59. Tetradecanoate transport via proton symport
   tetradecanoate (n-C14:0) [extraorganism] + H+ [extraorganism] -> H+ [cytosol] + tetradecanoate (n-C14:0) [cytosol]

60. L-tyrosine reversible transport via proton symport
   L-Tyrosine [extraorganism] + H+ [extraorganism] <-> H+ [cytosol] + L-Tyrosine [cytosol]

61. L-valine reversible transport via proton symport
   L-Valine [extraorganism] + H+ [extraorganism] <-> H+ [cytosol] + L-Valine [cytosol]

62. D-xylose transport via ABC system
   H2O [cytosol] + ATP [cytosol] + D-Xylose [extraorganism] -> Phosphate [cytosol] + H+ [cytosol] + ADP [cytosol] + D-Xylose [cytosol]
   Genes: sugB [Rv1237] and sugA [Rv1236] and sugC [Rv1238]

63. Copper transport via ABC system, EC 3.6.3.4
   H2O [cytosol] + ATP [cytosol] + Cu2+ [extraorganism] -> Phosphate [cytosol] + Cu2+ [cytosol] + ADP [cytosol] + H+ [cytosol]
   Genes: ctpB [Rv0103c]

64. Copper export via ATPase, EC 3.6.3, 3.6.3.4
   H2O [cytosol] + Cu2+ [cytosol] + ATP [cytosol] -> Phosphate [cytosol] + H+ [cytosol] + ADP [cytosol] + Cu2+ [extraorganism]
   Genes: ctpB [Rv0103c]

65. Potassium ABC transporter, EC 3.6.3.10, 3.6.3.12
   H2O [cytosol] + potassium [extraorganism] + ATP [cytosol] -> potassium [cytosol] + H+ [cytosol] + ADP [cytosol] + Phosphate [cytosol]
   Genes: kdpB [Rv1030] and kdpC [Rv1031] and kdpA [Rv1029]

66. potassium sodium antiporter
   potassium [cytosol] + Sodium [extraorganism] <-> Sodium [cytosol] + potassium [extraorganism]
   Genes: Rv3236c

Genes: ansP1, ansP2, atpF, atpG, atpB, atpH, atpE, atpD, atpC, atpA, gabP, chaA, proW, proX, proZ, proV, corA, Rv0143c, ctpB, cycA, irtB, irtA, dctA, sugI, sugB, sugA, sugC, ugpB, ugpE, ugpC, ugpA, kdpB, kdpC, kdpA, uspB, uspC, uspA, Rv0191, Rv3236c, narK2, lppX, pstA2, phoT, Rv1200, Rv1739c, cysA1, subI, cysT, cysW, Rv1672c, Rv3737